Pathway: Nucleotide excision repair - Campylobacter jejuni subsp. jejuni 81116
KEGG pathway cju03420
Organism: Campylobacter jejuni subsp. jejuni 81116 (Prokaryotes > Bacteria > Campylobacterota > Campylobacter)
The steps and any description are KEGG's general ones. This genome's genes are matched to them by orthology.
Class: Genetic Information Processing > Replication and repair

Genes:
mfd (C8J_1026): transcription-repair coupling factor [K03723; EC 5.6.2.4]
uvrA (C8J_0319): excinuclease ABC subunit A [K03701]
uvrB (C8J_0632): excinuclease ABC subunit B [K03702]
uvrC (C8J_1189): excinuclease ABC subunit C [K03703]
C8J_1042: ATP-dependent DNA helicase [K03657; EC 5.6.2.4]
C8J_0728: putative ATP-dependent DNA helicase [K03657; EC 5.6.2.4]
ligA (C8J_0548): DNA ligase [K01972; EC 6.5.1.2]
